A KEGG organism pathway
Organism: Pseudomonas sp. NyZ201 (Prokaryotes > Bacteria > other Gammaproteobacteria > Pseudomonas)
Projected from a reference pathway through KEGG orthologs, so not all of it need apply to this organism.
Only part of this genome's gene assignments is listed here.

Genes:
* ACPFMA_11450: hydroxymethylglutaryl-CoA lyase [K01640; EC 4.1.3.4]
* ACPFMA_13225: CaiB/BaiF CoA transferase family protein [K01796; EC 5.1.99.4]
* fadD1 (ACPFMA_20715): long-chain-fatty-acid---CoA ligase [K01897; EC 6.2.1.3]
* fadD2 (ACPFMA_20720): long-chain-fatty-acid---CoA ligase [K01897; EC 6.2.1.3]
* nudC (ACPFMA_13650): NAD+ diphosphatase [K03426; EC 3.6.1.22]
* sodC (ACPFMA_11100): superoxide dismutase, Cu-Zn family [K04565; EC 1.15.1.1]

This pathway is Peroxisome - Pseudomonas sp. NyZ201.
KEGG pathway psny04146
Class: Cellular Processes > Transport and catabolism
